# Cationic antimicrobial peptide (CAMP) resistance - Neisseria meningitidis FAM18 (serogroup C)
KEGG pathway nmc01503
Organism: Neisseria meningitidis FAM18 (serogroup C) (Prokaryotes > Bacteria > Betaproteobacteria > Neisseria)
Derived from the reference map by orthology, which does not show that the pathway is active here.
Class: Human Diseases > Drug resistance: antimicrobial

Interactions and regulation (reference wiring, genes placed by orthology):
* Key: -> activation, -| inhibition, => induced expression, =| repressed expression, --- binding, -+- dissociation, ..> indirect effect, -/- lost interaction, ... state change.
* mtrC --- mtrD
* the complex of mtrC + mtrD --- natC
* lpxA -> KDO2-lipid A

Genes:
* lpxA (NMC0168): acyl-[acyl-carrier-protein]--UDP-N-acetylglucos amine O-acyltransferase LpxA [K00677; EC 2.3.1.129]
* NMC0967: putative amidase [K01448; EC 3.5.1.28]
* amiC (NMC1694): N-acetylmuramoyl-L-alanine amidase [K01448; EC 3.5.1.28]
* mtrC (NMC1634): membrane fusion protein, multidrug efflux system [K03585]
* NMC0273: putative thiol:disulphide interchange protein [K03673; EC 1.8.4.15]
* NMC1760: putative thiol:disulphide interchange protein [K03673; EC 1.8.4.15]
* NMC1885: putative thiol:disulphide interchange protein [K03673; EC 1.8.4.15]
* NMC1553: conserved hypothetical protein [K03760; EC 2.7.8.43]
* ppiA (NMC1195): putative peptidyl-prolyl cis-trans isomerase A [K03767; EC 5.2.1.8]
* NMC0471: putative periplasmic serine protease [K04771; EC 3.4.21.107]
* natC (NMC1657): outer membrane protein [K12340]
* mtrD (NMC1633): multidrug efflux pump [K18138]
